One subsystem of Streptomyces coelicolor A3(2) SEED model (ModelSEED/ProjectNotebooks), a genome-scale metabolic model of Streptomyces coelicolor A3(2): 5 reactions and 4 genes.

- Acetyl-CoA + D-Glucosamine1-phosphate → CoA + H+ + N-Acetyl-D-glucosamine1-phosphate in the cytosol. Acetyl-CoA:D-glucosamine-1-phosphate N-acetyltransferase (EC 2.3.1.157), encoded by peg.3083.
- UTP + N-Acetyl-D-glucosamine1-phosphate ⇌ PPi + UDP-N-acetylglucosamine in the cytosol. UTP:N-acetyl-alpha-D-glucosamine-1-phosphate uridylyltransferase (EC 2.7.7.23), encoded by peg.3083.
- H2O + Phosphoenolpyruvate + N-Acetyl-D-mannosamine → Phosphate + H+ + Neu5Ac in the cytosol. N-Acetylneuraminate pyruvate-lyase (pyruvate-phosphorylating) (EC 2.5.1.56), encoded by peg.4836.
- CTP + Neu5Ac → PPi + CMP-N-acetylneuraminate in the cytosol. CTP:N-acylneuraminate cytidylyltransferase (EC 2.7.7.43), encoded by peg.4835.
- D-Glucosamine1-phosphate ⇌ D-Glucosamine phosphate in the cytosol. D-Glucosamine 1-phosphate 1,6-phosphomutase (EC 5.4.2.10), encoded by peg.4691.

Subsystem: Sialic Acid Metabolism